A KEGG organism pathway
Organism: Salmonella enterica subsp. enterica serovar Newport SL254 (Prokaryotes > Bacteria > Enterobacteria > Salmonella)
The steps and any description are KEGG's general ones. This genome's genes are matched to them by orthology.

## Reaction sequence 1 (genes listed for only part of it)
1. Palmitoyl-CoA => trans-Hexadec-2-enoyl-CoA. Palmitoyl-CoA + FAD <=> trans-Hexadec-2-enoyl-CoA + FADH2 (R01279, EC 1.3.8.7). Catalysed by acyl-CoA dehydrogenase: SNSL254_A0928.
2. trans-Hexadec-2-enoyl-CoA <=> (S)-3-Hydroxyhexadecanoyl-CoA. (S)-3-Hydroxyhexadecanoyl-CoA <=> trans-Hexadec-2-enoyl-CoA + H2O (R04738, EC 4.2.1.17). Catalysed by 3-hydroxyacyl-CoA dehydrogenase / enoyl-CoA hydratase / 3-hydroxybutyryl-CoA epimerase: fadJ (SNSL254_A2577); 3-hydroxyacyl-CoA dehydrogenase / enoyl-CoA hydratase / 3-hydroxybutyryl-CoA epimerase / enoyl-CoA isomerase: fadB (SNSL254_A4262).
3. (S)-3-Hydroxyhexadecanoyl-CoA <=> 3-Oxopalmitoyl-CoA. (S)-3-Hydroxyhexadecanoyl-CoA + NAD+ <=> 3-Oxopalmitoyl-CoA + NADH + H+ (R04737, EC 1.1.1.35). Catalysed by 3-hydroxyacyl-CoA dehydrogenase / enoyl-CoA hydratase / 3-hydroxybutyryl-CoA epimerase: fadJ; 3-hydroxyacyl-CoA dehydrogenase / enoyl-CoA hydratase / 3-hydroxybutyryl-CoA epimerase / enoyl-CoA isomerase: fadB.
4. 3-Oxopalmitoyl-CoA <=> Tetradecanoyl-CoA + Acetyl-CoA. Tetradecanoyl-CoA + Acetyl-CoA <=> CoA + 3-Oxopalmitoyl-CoA (R03991, EC 2.3.1.16). Catalysed by acetyl-CoA acyltransferase: fadI (SNSL254_A2578), fadA (SNSL254_A4261).
5. Tetradecanoyl-CoA => trans-Tetradec-2-enoyl-CoA. Tetradecanoyl-CoA + FAD <=> trans-Tetradec-2-enoyl-CoA + FADH2 (R03990, EC 1.3.8.7). Catalysed by acyl-CoA dehydrogenase: SNSL254_A0928.
6. trans-Tetradec-2-enoyl-CoA <=> (S)-3-Hydroxytetradecanoyl-CoA. (S)-3-Hydroxytetradecanoyl-CoA <=> trans-Tetradec-2-enoyl-CoA + H2O (R04740, EC 4.2.1.17). Catalysed by 3-hydroxyacyl-CoA dehydrogenase / enoyl-CoA hydratase / 3-hydroxybutyryl-CoA epimerase: fadJ; 3-hydroxyacyl-CoA dehydrogenase / enoyl-CoA hydratase / 3-hydroxybutyryl-CoA epimerase / enoyl-CoA isomerase: fadB.
7. (S)-3-Hydroxytetradecanoyl-CoA <=> 3-Oxotetradecanoyl-CoA. (S)-3-Hydroxytetradecanoyl-CoA + NAD+ <=> 3-Oxotetradecanoyl-CoA + NADH (R04739, EC 1.1.1.35). Catalysed by 3-hydroxyacyl-CoA dehydrogenase / enoyl-CoA hydratase / 3-hydroxybutyryl-CoA epimerase: fadJ; 3-hydroxyacyl-CoA dehydrogenase / enoyl-CoA hydratase / 3-hydroxybutyryl-CoA epimerase / enoyl-CoA isomerase: fadB.
8. 3-Oxotetradecanoyl-CoA <=> Lauroyl-CoA + Acetyl-CoA. Lauroyl-CoA + Acetyl-CoA <=> CoA + 3-Oxotetradecanoyl-CoA (R03858, EC 2.3.1.16). Catalysed by acetyl-CoA acyltransferase: fadI, fadA.
9. Lauroyl-CoA => 2-trans-Dodecenoyl-CoA. Lauroyl-CoA + FAD <=> 2-trans-Dodecenoyl-CoA + FADH2 (R03857, EC 1.3.8.7). Catalysed by acyl-CoA dehydrogenase: SNSL254_A0928.
10. 2-trans-Dodecenoyl-CoA <=> (S)-3-Hydroxydodecanoyl-CoA. (S)-3-Hydroxydodecanoyl-CoA <=> 2-trans-Dodecenoyl-CoA + H2O (R04170, EC 4.2.1.17). Catalysed by 3-hydroxyacyl-CoA dehydrogenase / enoyl-CoA hydratase / 3-hydroxybutyryl-CoA epimerase: fadJ; 3-hydroxyacyl-CoA dehydrogenase / enoyl-CoA hydratase / 3-hydroxybutyryl-CoA epimerase / enoyl-CoA isomerase: fadB.
11. (S)-3-Hydroxydodecanoyl-CoA <=> 3-Oxododecanoyl-CoA. (S)-3-Hydroxydodecanoyl-CoA + NAD+ <=> 3-Oxododecanoyl-CoA + NADH + H+ (R04741, EC 1.1.1.35). Catalysed by 3-hydroxyacyl-CoA dehydrogenase / enoyl-CoA hydratase / 3-hydroxybutyryl-CoA epimerase: fadJ; 3-hydroxyacyl-CoA dehydrogenase / enoyl-CoA hydratase / 3-hydroxybutyryl-CoA epimerase / enoyl-CoA isomerase: fadB.
12. 3-Oxododecanoyl-CoA <=> Decanoyl-CoA + Acetyl-CoA. Decanoyl-CoA + Acetyl-CoA <=> CoA + 3-Oxododecanoyl-CoA (R04742, EC 2.3.1.16). Catalysed by acetyl-CoA acyltransferase: fadI, fadA.
13. Decanoyl-CoA => trans-Dec-2-enoyl-CoA. Decanoyl-CoA + FAD <=> trans-Dec-2-enoyl-CoA + FADH2 (R04754, EC 1.3.8.7). Catalysed by acyl-CoA dehydrogenase: SNSL254_A0928.
14. trans-Dec-2-enoyl-CoA <=> (S)-Hydroxydecanoyl-CoA. (S)-Hydroxydecanoyl-CoA <=> trans-Dec-2-enoyl-CoA + H2O (R04744, EC 4.2.1.17). Catalysed by 3-hydroxyacyl-CoA dehydrogenase / enoyl-CoA hydratase / 3-hydroxybutyryl-CoA epimerase: fadJ; 3-hydroxyacyl-CoA dehydrogenase / enoyl-CoA hydratase / 3-hydroxybutyryl-CoA epimerase / enoyl-CoA isomerase: fadB.
15. (S)-Hydroxydecanoyl-CoA <=> 3-Oxodecanoyl-CoA. Reaction R04743. No gene is listed for this step.
16. 3-Oxodecanoyl-CoA <=> Octanoyl-CoA + Acetyl-CoA. Octanoyl-CoA + Acetyl-CoA <=> CoA + 3-Oxodecanoyl-CoA (R03778, EC 2.3.1.16). Catalysed by acetyl-CoA acyltransferase: fadI, fadA.
17. Octanoyl-CoA => trans-Oct-2-enoyl-CoA. Octanoyl-CoA + FAD <=> trans-Oct-2-enoyl-CoA + FADH2 (R03777, EC 1.3.8.7). Catalysed by acyl-CoA dehydrogenase: SNSL254_A0928.
18. trans-Oct-2-enoyl-CoA <=> (S)-3-Hydroxyoctanoyl-CoA. (S)-3-Hydroxyoctanoyl-CoA <=> trans-Oct-2-enoyl-CoA + H2O (R04746, EC 4.2.1.17). Catalysed by 3-hydroxyacyl-CoA dehydrogenase / enoyl-CoA hydratase / 3-hydroxybutyryl-CoA epimerase: fadJ; 3-hydroxyacyl-CoA dehydrogenase / enoyl-CoA hydratase / 3-hydroxybutyryl-CoA epimerase / enoyl-CoA isomerase: fadB.
19. (S)-3-Hydroxyoctanoyl-CoA <=> 3-Oxooctanoyl-CoA. (S)-3-Hydroxyoctanoyl-CoA + NAD+ <=> 3-Oxooctanoyl-CoA + NADH + H+ (R04745, EC 1.1.1.35). Catalysed by 3-hydroxyacyl-CoA dehydrogenase / enoyl-CoA hydratase / 3-hydroxybutyryl-CoA epimerase: fadJ; 3-hydroxyacyl-CoA dehydrogenase / enoyl-CoA hydratase / 3-hydroxybutyryl-CoA epimerase / enoyl-CoA isomerase: fadB.
20. 3-Oxooctanoyl-CoA <=> Hexanoyl-CoA + Acetyl-CoA. Hexanoyl-CoA + Acetyl-CoA <=> CoA + 3-Oxooctanoyl-CoA (R04747, EC 2.3.1.16). Catalysed by acetyl-CoA acyltransferase: fadI, fadA.
21. Hexanoyl-CoA => trans-Hex-2-enoyl-CoA. Hexanoyl-CoA + FAD <=> trans-Hex-2-enoyl-CoA + FADH2 (R04751, EC 1.3.8.7). Catalysed by acyl-CoA dehydrogenase: SNSL254_A0928.
22. trans-Hex-2-enoyl-CoA <=> (S)-Hydroxyhexanoyl-CoA. (S)-Hydroxyhexanoyl-CoA <=> trans-Hex-2-enoyl-CoA + H2O (R04749, EC 4.2.1.17). Catalysed by 3-hydroxyacyl-CoA dehydrogenase / enoyl-CoA hydratase / 3-hydroxybutyryl-CoA epimerase: fadJ; 3-hydroxyacyl-CoA dehydrogenase / enoyl-CoA hydratase / 3-hydroxybutyryl-CoA epimerase / enoyl-CoA isomerase: fadB.
23. (S)-Hydroxyhexanoyl-CoA <=> 3-Oxohexanoyl-CoA. (S)-Hydroxyhexanoyl-CoA + NAD+ <=> 3-Oxohexanoyl-CoA + NADH + H+ (R04748, EC 1.1.1.35). Catalysed by 3-hydroxyacyl-CoA dehydrogenase / enoyl-CoA hydratase / 3-hydroxybutyryl-CoA epimerase: fadJ; 3-hydroxyacyl-CoA dehydrogenase / enoyl-CoA hydratase / 3-hydroxybutyryl-CoA epimerase / enoyl-CoA isomerase: fadB.
24. 3-Oxohexanoyl-CoA <=> Butanoyl-CoA + Acetyl-CoA. Acetyl-CoA + Butanoyl-CoA <=> CoA + 3-Oxohexanoyl-CoA (R01177, EC 2.3.1.16, 2.3.1.9). Catalysed by acetyl-CoA C-acetyltransferase: SNSL254_A3251; acetyl-CoA acyltransferase: fadI, fadA.
25. Butanoyl-CoA => Crotonoyl-CoA. Butanoyl-CoA + FAD <=> FADH2 + Crotonoyl-CoA (R01175, EC 1.3.8.7). Catalysed by acyl-CoA dehydrogenase: SNSL254_A0928.
26. Crotonoyl-CoA <=> (S)-3-Hydroxybutanoyl-CoA. (S)-3-Hydroxybutanoyl-CoA <=> Crotonoyl-CoA + H2O (R03026, EC 4.2.1.17). Catalysed by 3-hydroxyacyl-CoA dehydrogenase / enoyl-CoA hydratase / 3-hydroxybutyryl-CoA epimerase: fadJ; 3-hydroxyacyl-CoA dehydrogenase / enoyl-CoA hydratase / 3-hydroxybutyryl-CoA epimerase / enoyl-CoA isomerase: fadB.
27. (S)-3-Hydroxybutanoyl-CoA <=> Acetoacetyl-CoA. (S)-3-Hydroxybutanoyl-CoA + NAD+ <=> Acetoacetyl-CoA + NADH + H+ (R01975, EC 1.1.1.35). Catalysed by 3-hydroxyacyl-CoA dehydrogenase / enoyl-CoA hydratase / 3-hydroxybutyryl-CoA epimerase: fadJ; 3-hydroxyacyl-CoA dehydrogenase / enoyl-CoA hydratase / 3-hydroxybutyryl-CoA epimerase / enoyl-CoA isomerase: fadB.
28. Acetoacetyl-CoA <=> Acetyl-CoA. 2 Acetyl-CoA <=> CoA + Acetoacetyl-CoA (R00238, EC 2.3.1.16, 2.3.1.9). Catalysed by acetyl-CoA C-acetyltransferase: SNSL254_A3251; acetyl-CoA acyltransferase: fadI, fadA.

## Further reactions
- Hexadecanoic acid <=> Palmitoyl-CoA. ATP + Hexadecanoic acid + CoA <=> AMP + Palmitoyl-CoA + Diphosphate (R01280, EC 6.2.1.3). Catalysed by long-chain-fatty-acid---CoA ligase: SNSL254_A1958.
- (S)-3-Hydroxybutanoyl-CoA <=> (R)-3-Hydroxybutanoyl-CoA (R03276, EC 5.1.2.3). Catalysed by 3-hydroxyacyl-CoA dehydrogenase / enoyl-CoA hydratase / 3-hydroxybutyryl-CoA epimerase: fadJ; 3-hydroxyacyl-CoA dehydrogenase / enoyl-CoA hydratase / 3-hydroxybutyryl-CoA epimerase / enoyl-CoA isomerase: fadB.
- Acyl-carrier protein + Long-chain fatty acid <=> Long-chain acyl-[acyl-carrier protein]. ATP + Long-chain fatty acid + Acyl-carrier protein <=> AMP + Diphosphate + Long-chain acyl-[acyl-carrier protein] (R01406, EC 6.2.1.20). Catalysed by acyl-[acyl-carrier-protein]-phospholipid O-acyltransferase / long-chain-fatty-acid--[acyl-carrier-protein] ligase: SNSL254_A3238.
- cis,cis-3,6-Dodecadienoyl-CoA <=> trans,cis-Lauro-2,6-dienoyl-CoA (R04756, EC 5.3.3.8). Catalysed by 3-hydroxyacyl-CoA dehydrogenase / enoyl-CoA hydratase / 3-hydroxybutyryl-CoA epimerase / enoyl-CoA isomerase: fadB.
- Primary alcohol <=> Aldehyde. Primary alcohol + NAD+ <=> Aldehyde + NADH + H+ (R00623, EC 1.1.1.1). Catalysed by S-(hydroxymethyl)glutathione dehydrogenase / alcohol dehydrogenase: SNSL254_A1741; acetaldehyde dehydrogenase / alcohol dehydrogenase: adhE (SNSL254_A1876); alcohol dehydrogenase, propanol-preferring: SNSL254_A1681; alcohol dehydrogenase: fucO (SNSL254_A4327).

## Compounds on the reference map, across all species
CoA; Acetyl-CoA; Aldehyde; Butanoyl-CoA; Palmitoyl-CoA; Fatty acid; Primary alcohol; Acyl-carrier protein; Hexadecanoic acid; Acetoacetyl-CoA; Reduced rubredoxin; Oxidized rubredoxin; Glutarate; Hexadecanal; Glutaryl-CoA; Long-chain fatty acid; 1-Hexadecanol; Crotonoyl-CoA; (S)-3-Hydroxybutanoyl-CoA; Alkane; Lauroyl-CoA; Octanoyl-CoA; Tetradecanoyl-CoA; L-Palmitoylcarnitine; 2-trans-Dodecenoyl-CoA; omega-Hydroxy fatty acid; (R)-3-Hydroxybutanoyl-CoA; alpha-Hydroxy fatty acid; (S)-3-Hydroxyhexadecanoyl-CoA; 3-Oxopalmitoyl-CoA; (S)-3-Hydroxytetradecanoyl-CoA; 3-Oxotetradecanoyl-CoA; (S)-3-Hydroxydodecanoyl-CoA; 3-Oxododecanoyl-CoA; (S)-Hydroxydecanoyl-CoA; 3-Oxodecanoyl-CoA; (S)-3-Hydroxyoctanoyl-CoA; 3-Oxooctanoyl-CoA; (S)-Hydroxyhexanoyl-CoA; 3-Oxohexanoyl-CoA; Hexanoyl-CoA; trans-Hex-2-enoyl-CoA; trans-Hexadec-2-enoyl-CoA; trans-Tetradec-2-enoyl-CoA; Decanoyl-CoA; trans-Dec-2-enoyl-CoA; trans-Oct-2-enoyl-CoA; trans,cis-Lauro-2,6-dienoyl-CoA; cis,cis-3,6-Dodecadienoyl-CoA; Long-chain acyl-[acyl-carrier protein]

This pathway is Fatty acid degradation - Salmonella enterica subsp. enterica serovar Newport SL254.
KEGG pathway see00071
Class: Metabolism > Lipid metabolism

## Modules complete in this genome
- beta-Oxidation, acyl-CoA synthesis (M00086)
- beta-Oxidation (M00087)

## Related pathways
- Citrate cycle (TCA cycle); Fatty acid biosynthesis; Glycerolipid metabolism; Glyoxylate and dicarboxylate metabolism; Butanoate metabolism
